A KEGG organism pathway
Organism: Enterobacter lignolyticus G5 (Prokaryotes > Bacteria > Enterobacteria > Pluralibacter)
Projected from a reference pathway through KEGG orthologs, so not all of it need apply to this organism.

## Reaction sequence 1
1. Ascorbate => L-Ascorbate 6-phosphate. Protein N(pi)-phospho-L-histidine + Ascorbate <=> Protein histidine + L-Ascorbate 6-phosphate (R07671, EC 2.7.1.194). Catalysed by ascorbate PTS system EIIA or EIIAB component: AO703_02105, AO703_14730; ascorbate PTS system EIIB component: AO703_02100, AO703_14725; ascorbate PTS system EIIC component: AO703_02095, AO703_14720.
2. L-Ascorbate 6-phosphate => 3-Dehydro-L-gulonate 6-phosphate. L-Ascorbate 6-phosphate + H2O <=> 3-Dehydro-L-gulonate 6-phosphate (R07677, EC 3.1.1.-). Catalysed by L-ascorbate 6-phosphate lactonase: AO703_02090.
3. 3-Dehydro-L-gulonate 6-phosphate => L-Xylulose 5-phosphate. 3-Dehydro-L-gulonate 6-phosphate + H+ <=> L-Xylulose 5-phosphate + CO2 (R07125, EC 4.1.1.85). Catalysed by 3-dehydro-L-gulonate-6-phosphate decarboxylase: ulaD (AO703_02110), sgbH (AO703_20645).
4. L-Xylulose 5-phosphate => L-Ribulose 5-phosphate. L-Ribulose 5-phosphate <=> L-Xylulose 5-phosphate (R03244, EC 5.1.3.22). Catalysed by L-ribulose-5-phosphate 3-epimerase: AO703_02115, AO703_20650.
5. L-Ribulose 5-phosphate <=> D-Xylulose 5-phosphate (R05850, EC 5.1.3.4). Catalysed by L-ribulose-5-phosphate 4-epimerase: AO703_00570, araD (AO703_02120), araD (AO703_03585), araD (AO703_20655).

## Reaction sequence 2
1. UDP-glucose => UDP-glucuronate. UDP-glucose + H2O + 2 NAD+ <=> UDP-glucuronate + 2 NADH + 2 H+ (R00286, EC 1.1.1.22). Catalysed by UDPglucose 6-dehydrogenase: AO703_13645.
2. UDP-glucuronate <=> UDP-D-galacturonate (R01385, EC 5.1.3.6). Catalysed by UDP-glucuronate 4-epimerase: AO703_13640.

## Further reactions
- L-Gulonate <=> L-Gulono-1,4-lactone. L-Gulono-1,4-lactone + H2O <=> L-Gulonate (R02933, EC 3.1.1.17). Catalysed by gluconolactonase: AO703_20615.
- L-Galactose => L-Galactono-1,4-lactone. L-Galactose + NAD+ <=> L-Galactono-1,4-lactone + NADH + H+ (R07675, EC 1.1.1.122). Catalysed by D-threo-aldose 1-dehydrogenase: AO703_20510.
- D-Glucuronolactone <=> D-Glucarate. D-Glucuronolactone + NAD+ + 2 H2O <=> D-Glucarate + NADH + H+ (R02957, EC 1.2.1.3). Catalysed by aldehyde dehydrogenase (NAD+): AO703_17800.
- 2,5-Dioxopentanoate <=> 2-Oxoglutarate. 2,5-Dioxopentanoate + NADP+ + H2O <=> 2-Oxoglutarate + NADPH + H+ (R00264, EC 1.2.1.26, 1.2.1.3). Catalysed by aldehyde dehydrogenase (NAD+): AO703_17800; 2,5-dioxopentanoate dehydrogenase: AO703_02970.
- 3-Dehydro-L-gulonate <=> (4R,5S)-4,5,6-Trihydroxy-2,3-dioxohexanoate. 3-Dehydro-L-gulonate + NAD+ <=> (4R,5S)-4,5,6-Trihydroxy-2,3-dioxohexanoate + NADH + H+ (R02637, EC 1.1.1.130). Catalysed by 3-dehydro-L-gulonate 2-dehydrogenase: AO703_20620.
- 3-Dehydro-L-gulonate <=> (4R,5S)-4,5,6-Trihydroxy-2,3-dioxohexanoate. 3-Dehydro-L-gulonate + NADP+ <=> (4R,5S)-4,5,6-Trihydroxy-2,3-dioxohexanoate + NADPH + H+ (R02639, EC 1.1.1.130). Catalysed by 3-dehydro-L-gulonate 2-dehydrogenase: AO703_20620.
- 3-Dehydro-L-gulonate => 3-Dehydro-L-gulonate 6-phosphate. 3-Dehydro-L-gulonate + ATP <=> 3-Dehydro-L-gulonate 6-phosphate + ADP (R07127, EC 2.7.1.53). Catalysed by L-xylulokinase: AO703_20640.

This pathway is Ascorbate and aldarate metabolism - Enterobacter lignolyticus G5.
KEGG pathway kle00053
Class: Metabolism > Carbohydrate metabolism

## Modules complete in this genome
- Ascorbate degradation, ascorbate => D-xylulose-5P (M00550)
- UDP-GlcA/GalA biosynthesis, UDP-Glc => UDP-GlcA => UDP-GalA (M00999)
